Organism: Bacteroides sp. D2
Category: Metabolite Pathway / Metabolic
Propagated by homology from SMP0001068

## Description
Phospholipids are membrane components in E. coli. The major phospholipids of E. coli are phosphatidylethanolamine, phosphatidylglycerol, and cardiolipin. All phospholipids contain sn-glycerol-3-phosphate esterified with fatty acids at the sn-1 and sn-2 positions. The reaction starts from a glycerone phosphate (dihydroxyacetone phosphate) produced in glycolysis. The glycerone phosphate is transformed into an sn-glycerol 3-phosphate (glycerol 3 phosphate) by NADPH-driven glycerol-3-phosphate dehydrogenase. sn-Glycerol 3-phosphate is transformed to a 1-acyl-sn-glycerol 3-phosphate (lysophosphatidic acid). This can be achieved by an sn-glycerol-3-phosphate acyltransferase that interacts either with a long-chain acyl-CoA or with an acyl-[acp]. The 1-acyl-sn-glycerol 3-phosphate is transformed into a 1,2-diacyl-sn-glycerol 3-phosphate (phosphatidic acid) through a 1-acylglycerol-3-phosphate O-acyltransferase. This compound is then converted into a CPD-diacylglycerol through a CTP phosphatidate cytididyltransferase. CPD-diacylglycerol can be transformed either into an L-1-phosphatidylserine or an L-1-phosphatidylglycerol-phosphate through a phosphatidylserine synthase or a phosphatidylglycerophosphate synthase, respectively. The L-1-phosphatidylserine transforms into L-1-phosphatidylethanolamine through a phosphatidylserine decarboxylase. On the other hand, L-1-phosphatidylglycerol-phosphate gets transformed into an L-1-phosphatidyl-glycerol through a phosphatidylglycerophosphatase. These 2 products combine to produce a cardiolipin and an ethanolamine. The L-1 phosphatidyl-glycerol can also interact with cardiolipin synthase resulting in a glycerol and a cardiolipin.

## Metabolites
11,12-Methyleneoctadecanoyl-CoA; acyl-[acp] ; a holo-[acyl-carrier protein]; CDP-DG(14:0/19:0cycw7); CDP-DG(17:0cycw7/14:0); CL(14:0/19:0cycw7/17:0cycw7/14:0); Cytidine monophosphate; Cytidine triphosphate; Dihydroxyacetone phosphate; Ethanolamine; Glycerol; Glycerol 3-phosphate; L-Serine; LysoPA(14:0/0:0); NADP; NADPH; PA(14:0/19:0cycw7); PE(14:0/19:0cycw7); PG(14:0/19:0cycw7); PG(17:0cycw7/14:0); PGP(17:0cycw7/14:0); Phosphatidic Acid; Protein; PS(14:0/19:0cycw7); Tetradecanoyl-CoA 

## Reactions among these elements
1. PG(17:0cycw7/14:0) + PG(14:0/19:0cycw7) => Glycerol + CL(14:0/19:0cycw7/17:0cycw7/14:0); catalysed by cardiolipin synthase

Pathway: Phospholipid Biosynthesis CL(14:0/19:0cycw7/17:0cycw7/14:0) (SMP0630380)